Biotin metabolism in Corynebacterium argentoratense DSM 44202
Subsystem of 1348662.3 (emmamglass/PATHGENN), a genome-scale metabolic model of Corynebacterium argentoratense DSM 44202. It holds 5 reactions and 6 genes.
The model file names no subsystems; reactions are grouped by the subsystem or pathway that their identifiers have in BiGG, VMH, KEGG or MetaCyc, so a group may be only a fragment of its pathway.
Gene identifiers with a prefix, such as caz:CARG_06555, appear to be sequence matches in KEGG and can belong to other species.

1. 6-Carboxyhexanoyl-Coa:L-Alanine C-Carboxyhexanoyltransferase (Decarboxylating), EC 2.3.1.47
   Pimeloyl-CoA + L-Alanine + H+ <=> 8-Amino-7-oxononanoate + CoA + CO2  (cytosol)
   Genes: caz:CARG_06555

2. 7,8-diaminonanoate transaminase, EC 2.6.1.62
   S-Adenosyl-L-methionine + 8-Amino-7-oxononanoate <=> S-Adenosyl-4-methylthio-2-oxobutanoate + 7-8-Diaminononanoate  (cytosol)
   Genes: caz:CARG_04520

3. 7,8-Diaminononanoate:carbon-dioxide cyclo-ligase, EC 6.3.3.3
   7-8-Diaminononanoate + ATP + CO2 => Dethiobiotin + ADP + Phosphate + 3 H+  (cytosol)
   Genes: sgl:SG1466 or caz:CARG_04525

4. Biotin:CoA ligase (AMP-forming), EC 6.2.1.11, 6.3.4.10, 6.3.4.11
   BIOT + ATP => Biotinyl-5-AMP + PPi  (cytosol)
   Genes: dga:DEGR_01000 or caz:CARG_01715

5. Biotinyl-5'-AMP:apo-[carboxylase] ligase (AMP-forming), EC 6.3.4.10, 6.3.4.11, 6.3.4.15
   Apo-[carboxylase] + Biotinyl-5-AMP <=> AMP + 2 H+ + Holo-[carboxylase]  (cytosol)
   Genes: dga:DEGR_01000 or caz:CARG_01715

Genes: sgl:SG1466, caz:CARG_04525, caz:CARG_04520, caz:CARG_06555, dga:DEGR_01000, caz:CARG_01715